A KEGG organism pathway
Organism: Acidovorax carolinensis NA2 (Prokaryotes > Bacteria > Betaproteobacteria > Acidovorax) (part 4 of 9)
Genes are placed on KEGG's reference pathway by orthology. The organism may not use every step.

Reaction sequence 43:
1. 1,6-Anhydro-N-acetyl-beta-muramate <=> N-Acetylmuramic acid 6-phosphate. ATP + 1,6-Anhydro-N-acetyl-beta-muramate + H2O <=> ADP + N-Acetylmuramic acid 6-phosphate (R12755, EC 2.7.1.170). Catalysed by anhydro-N-acetylmuramic acid kinase: CBP33_15545.
2. N-Acetylmuramic acid 6-phosphate <=> N-Acetylmuramate. N-Acetylmuramic acid 6-phosphate + H2O <=> N-Acetylmuramate + Orthophosphate (R11785, EC 3.1.3.105). Catalysed by N-acetyl-D-muramate 6-phosphate phosphatase: CBP33_08335.
3. N-Acetylmuramate <=> N-Acetylmuramic acid alpha-1-phosphate. N-Acetylmuramate + ATP <=> N-Acetylmuramic acid alpha-1-phosphate + ADP (R11024, EC 2.7.1.221). Catalysed by N-acetylmuramate 1-kinase: CBP33_17995.
4. N-Acetylmuramic acid alpha-1-phosphate <=> UDP-N-acetylmuramate. N-Acetylmuramic acid alpha-1-phosphate + UTP <=> UDP-N-acetylmuramate + Diphosphate (R11025, EC 2.7.7.99). Catalysed by N-acetyl-alpha-D-muramate 1-phosphate uridylyltransferase: CBP33_17780.

Reaction sequence 44:
1. 3-Phospho-D-glycerate <=> 3-Phosphonooxypyruvate. 3-Phospho-D-glycerate + NAD+ <=> 3-Phosphonooxypyruvate + NADH + H+ (R01513, EC 1.1.1.95). Catalysed by D-3-phosphoglycerate dehydrogenase / 2-oxoglutarate reductase: CBP33_09385, CBP33_14900.
2. 3-Phosphonooxypyruvate <=> O-Phospho-L-serine. O-Phospho-L-serine + 2-Oxoglutarate <=> 3-Phosphonooxypyruvate + L-Glutamate (R04173, EC 2.6.1.52). Catalysed by phosphoserine aminotransferase: CBP33_08315.
3. O-Phospho-L-serine <=> L-Serine. O-Phospho-L-serine + H2O <=> L-Serine + Orthophosphate (R00582, EC 3.1.3.3). Catalysed by phosphoserine phosphatase: CBP33_07890.

Reaction sequence 45:
1. Chorismate <=> Prephenate (R01715, EC 5.4.99.5). Catalysed by chorismate mutase / prephenate dehydratase: CBP33_08310.
2. Prephenate <=> Phenylpyruvate. Prephenate <=> Phenylpyruvate + H2O + CO2 (R01373, EC 4.2.1.51). Catalysed by chorismate mutase / prephenate dehydratase: CBP33_08310.
3. Phenylpyruvate <=> L-Phenylalanine. L-Phenylalanine + 2-Oxoglutarate <=> Phenylpyruvate + L-Glutamate (R00694, EC 2.6.1.57, 2.6.1.9). Catalysed by histidinol-phosphate aminotransferase: CBP33_07750, CBP33_15240; aromatic-amino-acid transaminase: CBP33_10215.

Reaction sequence 46:
1. Chorismate <=> Prephenate. Reaction R01715 (CBP33_08310), as in step 1 of reaction sequence 45.
2. Prephenate <=> 3-(4-Hydroxyphenyl)pyruvate. Prephenate + NAD+ <=> 3-(4-Hydroxyphenyl)pyruvate + CO2 + NADH + H+ (R01728, EC 1.3.1.12). Catalysed by prephenate dehydrogenase: CBP33_08305.
3. 3-(4-Hydroxyphenyl)pyruvate <=> L-Tyrosine. L-Tyrosine + 2-Oxoglutarate <=> 3-(4-Hydroxyphenyl)pyruvate + L-Glutamate (R00734, EC 2.6.1.57, 2.6.1.9). Catalysed by histidinol-phosphate aminotransferase: CBP33_07750, CBP33_15240; aromatic-amino-acid transaminase: CBP33_10215.

Reaction sequence 47:
1. L-Glutamate <=> L-Glutamyl 5-phosphate. ATP + L-Glutamate <=> ADP + L-Glutamyl 5-phosphate (R00239, EC 2.7.2.11). Catalysed by glutamate 5-kinase: CBP33_15000.
2. L-Glutamyl 5-phosphate <=> L-Glutamate 5-semialdehyde. L-Glutamate 5-semialdehyde + Orthophosphate + NADP+ <=> L-Glutamyl 5-phosphate + NADPH + H+ (R03313, EC 1.2.1.41). Catalysed by glutamate-5-semialdehyde dehydrogenase: CBP33_17585.
3. L-Glutamate 5-semialdehyde <=> (S)-1-Pyrroline-5-carboxylate. L-Glutamate 5-semialdehyde <=> (S)-1-Pyrroline-5-carboxylate + H2O (R03314). Non-enzymatic.
4. (S)-1-Pyrroline-5-carboxylate <=> L-Proline. L-Proline + NADP+ <=> (S)-1-Pyrroline-5-carboxylate + NADPH + H+ (R01251, EC 1.5.1.2). Catalysed by pyrroline-5-carboxylate reductase: CBP33_16985.

Reaction sequence 48:
1. Nitrate <=> Nitrite. Reaction R00798 (CBP33_01810, CBP33_01815, CBP33_06045, CBP33_01825), as in step 1 of reaction sequence 31.
2. Nitrite <=> Ammonia. Ammonia + 3 NAD+ + 2 H2O <=> Nitrite + 3 NADH + 3 H+ (R00787, EC 1.7.1.4). Catalysed by nitrite reductase [NAD(P)H] small subunit: CBP33_06050; nitrite reductase [NAD(P)H] large subunit: CBP33_06055. Alternatively: Ammonia + 3 NADP+ + 2 H2O <=> Nitrite + 3 NADPH + 3 H+ (R00789, EC 1.7.1.4). Catalysed by nitrite reductase [NAD(P)H] small subunit: CBP33_06050; nitrite reductase [NAD(P)H] large subunit: CBP33_06055.

Reaction sequence 49:
1. Phthalate <=> cis-4,5-Dihydroxycyclohexa-1(6),2-diene-1,2-dicarboxylate. Phthalate + Oxygen + NADH + H+ <=> cis-4,5-Dihydroxycyclohexa-1(6),2-diene-1,2-dicarboxylate + NAD+ (R03630, EC 1.14.12.7). Catalysed by phthalate 4,5-dioxygenase: CBP33_05530; phthalate 4,5-dioxygenase reductase component: CBP33_05510.
2. cis-4,5-Dihydroxycyclohexa-1(6),2-diene-1,2-dicarboxylate <=> 4,5-Dihydroxyphthalate. cis-4,5-Dihydroxycyclohexa-1(6),2-diene-1,2-dicarboxylate + NAD+ <=> 4,5-Dihydroxyphthalate + NADH + H+ (R05275, EC 1.3.1.64). Catalysed by phthalate 4,5-cis-dihydrodiol dehydrogenase: CBP33_05515.
3. 4,5-Dihydroxyphthalate <=> 3,4-Dihydroxybenzoate. 4,5-Dihydroxyphthalate <=> 3,4-Dihydroxybenzoate + CO2 (R01635, EC 4.1.1.55). Catalysed by 4,5-dihydroxyphthalate decarboxylase: CBP33_05525.

Reaction sequence 50:
1. Phosphatidate <=> CDP-diacylglycerol. CTP + Phosphatidate <=> Diphosphate + CDP-diacylglycerol (R01799, EC 2.7.7.41). Catalysed by phosphatidate cytidylyltransferase: CBP33_12515.
2. CDP-diacylglycerol <=> Phosphatidylserine. CDP-diacylglycerol + L-Serine <=> CMP + Phosphatidylserine (R01800, EC 2.7.8.8). Catalysed by CDP-diacylglycerol---serine O-phosphatidyltransferase: CBP33_00380, CBP33_12070.
3. Phosphatidylserine <=> Phosphatidylethanolamine. Phosphatidylserine <=> Phosphatidylethanolamine + CO2 (R02055, EC 4.1.1.65). Catalysed by phosphatidylserine decarboxylase: CBP33_08675.

Reaction sequence 51:
1. Carbamoyl phosphate + L-Ornithine <=> L-Citrulline. Carbamoyl phosphate + L-Ornithine <=> Orthophosphate + L-Citrulline (R01398, EC 2.1.3.3). Catalysed by ornithine carbamoyltransferase: CBP33_04815.
2. L-Citrulline + L-Aspartate <=> N-(L-Arginino)succinate. ATP + L-Citrulline + L-Aspartate <=> AMP + Diphosphate + N-(L-Arginino)succinate (R01954, EC 6.3.4.5). Catalysed by argininosuccinate synthase: CBP33_11850.
3. N-(L-Arginino)succinate <=> L-Arginine + Fumarate. N-(L-Arginino)succinate <=> Fumarate + L-Arginine (R01086, EC 4.3.2.1). Catalysed by argininosuccinate lyase: CBP33_14005.

Reaction sequence 52:
1. D-Fructose 6-phosphate <=> D-Mannose 6-phosphate. D-Mannose 6-phosphate <=> D-Fructose 6-phosphate (R00772, EC 5.3.1.8). Catalysed by mannose-1-phosphate guanylyltransferase / mannose-6-phosphate isomerase: CBP33_02665, CBP33_17315.
2. D-Mannose 6-phosphate <=> D-Mannose 1-phosphate (R01818, EC 5.4.2.8). Catalysed by phosphomannomutase: CBP33_09985.
3. D-Mannose 1-phosphate <=> GDP-mannose. GTP + D-Mannose 1-phosphate <=> Diphosphate + GDP-mannose (R00885, EC 2.7.7.13). Catalysed by mannose-1-phosphate guanylyltransferase / mannose-6-phosphate isomerase: CBP33_02665, CBP33_17315.

Reaction sequence 53:
1. GDP-mannose <=> GDP-4-dehydro-6-deoxy-D-mannose. GDP-mannose <=> GDP-4-dehydro-6-deoxy-D-mannose + H2O (R00888, EC 4.2.1.47). Catalysed by GDPmannose 4,6-dehydratase: CBP33_02620.
2. GDP-4-dehydro-6-deoxy-D-mannose <=> GDP-6-deoxy-D-talose. GDP-6-deoxy-D-talose + NAD+ <=> GDP-4-dehydro-6-deoxy-D-mannose + NADH + H+ (R03396, EC 1.1.1.135). Catalysed by GDP-6-deoxy-D-talose 4-dehydrogenase: CBP33_02615. Alternatively: GDP-6-deoxy-D-talose + NADP+ <=> GDP-4-dehydro-6-deoxy-D-mannose + NADPH + H+ (R03398, EC 1.1.1.135). Catalysed by GDP-6-deoxy-D-talose 4-dehydrogenase: CBP33_02615.

Reaction sequence 54:
1. L-Serine <=> O-Acetyl-L-serine. L-Serine + Acetyl-CoA <=> O-Acetyl-L-serine + CoA (R00586, EC 2.3.1.30). Catalysed by serine O-acetyltransferase: CBP33_05980.
2. O-Acetyl-L-serine + Hydrogen sulfide <=> L-Cysteine. O-Acetyl-L-serine + Hydrogen sulfide <=> L-Cysteine + Acetate (R00897, EC 2.5.1.47). Catalysed by cysteine synthase: CBP33_02905.

Reaction sequence 55:
1. L-Glutamate <=> gamma-L-Glutamyl-L-cysteine. ATP + L-Glutamate + L-Cysteine <=> ADP + Orthophosphate + gamma-L-Glutamyl-L-cysteine (R00894, EC 6.3.2.2). Catalysed by glutamate---cysteine ligase: CBP33_06410, CBP33_17570; glutamate---cysteine ligase / carboxylate-amine ligase: CBP33_17345.
2. gamma-L-Glutamyl-L-cysteine <=> Glutathione. ATP + gamma-L-Glutamyl-L-cysteine + Glycine <=> ADP + Orthophosphate + Glutathione (R00497, EC 6.3.2.3). Catalysed by glutathione synthase: CBP33_17545.

Reaction sequence 56:
1. Acetyl-CoA <=> Acetyl phosphate. Acetyl-CoA + Orthophosphate <=> CoA + Acetyl phosphate (R00230, EC 2.3.1.8). Catalysed by phosphate acetyltransferase: CBP33_17395.
2. Acetyl phosphate <=> Acetate. ATP + Acetate <=> ADP + Acetyl phosphate (R00315, EC 2.7.2.1). Catalysed by acetate kinase: CBP33_07210, CBP33_17400.

Reaction sequence 57:
1. (S)-Malate <=> Pyruvate + CO2. (S)-Malate + NADP+ <=> Pyruvate + CO2 + NADPH + H+ (R00216, EC 1.1.1.40). Catalysed by malate dehydrogenase (oxaloacetate-decarboxylating)(NADP+): CBP33_04510, CBP33_18025.
2. Pyruvate <=> Phosphoenolpyruvate. ATP + Pyruvate + Orthophosphate <=> AMP + Phosphoenolpyruvate + Diphosphate (R00206, EC 2.7.9.1). Catalysed by pyruvate, orthophosphate dikinase: CBP33_14435.

Reaction sequence 58:
1. L-Proline <=> (S)-1-Pyrroline-5-carboxylate. L-Proline + Quinone <=> (S)-1-Pyrroline-5-carboxylate + Hydroquinone (R01253, EC 1.5.5.2). Catalysed by RHH-type transcriptional regulator, proline utilization regulon repressor / proline dehydrogenase / delta 1-pyrroline-5-carboxylate dehydrogenase: putA (CBP33_11210).
2. (S)-1-Pyrroline-5-carboxylate <=> L-Glutamate 5-semialdehyde. L-Glutamate 5-semialdehyde <=> (S)-1-Pyrroline-5-carboxylate + H2O (R03314). Non-enzymatic.
3. L-Glutamate 5-semialdehyde <=> L-Glutamate. L-Glutamate 5-semialdehyde + NADP+ + H2O <=> L-Glutamate + NADPH + H+ (R13148, EC 1.2.1.88). Catalysed by RHH-type transcriptional regulator, proline utilization regulon repressor / proline dehydrogenase / delta 1-pyrroline-5-carboxylate dehydrogenase: putA.

Reaction sequence 59:
1. UDP-glucose <=> UDP-glucuronate. UDP-glucose + H2O + 2 NAD+ <=> UDP-glucuronate + 2 NADH + 2 H+ (R00286, EC 1.1.1.22). Catalysed by UDPglucose 6-dehydrogenase: CBP33_17170.
2. UDP-glucuronate <=> UDP-D-galacturonate (R01385, EC 5.1.3.6). Catalysed by UDP-glucuronate 4-epimerase: CBP33_17310.

Reaction sequence 60 (genes listed for only part of it):
1. Uroporphyrinogen III <=> Precorrin 2. 2 S-Adenosyl-L-methionine + Uroporphyrinogen III <=> 2 S-Adenosyl-L-homocysteine + Precorrin 2 (R03194, EC 2.1.1.107). Catalysed by uroporphyrin-III C-methyltransferase: CBP33_02365, CBP33_06035, CBP33_18835; uroporphyrin-III C-methyltransferase: CBP33_05660.
2. Precorrin 2 <=> Sirohydrochlorin. Reaction R03947. No gene is listed for this step.
3. Sirohydrochlorin <=> Cobalt-sirohydrochlorin. Sirohydrochlorin + Cobalt ion <=> Cobalt-sirohydrochlorin + 2 H+ (R05807, EC 4.99.1.3). Catalysed by sirohydrochlorin cobaltochelatase: CBP33_09350, CBP33_18790.
4. Cobalt-sirohydrochlorin <=> Cobalt-factor III. Cobalt-sirohydrochlorin + S-Adenosyl-L-methionine <=> Cobalt-factor III + S-Adenosyl-L-homocysteine (R05808, EC 2.1.1.151). Catalysed by precorrin-2/cobalt-factor-2 C20-methyltransferase: CBP33_18810.
5. Cobalt-factor III <=> Cobalt-precorrin 4. S-Adenosyl-L-methionine + Cobalt-factor III + Reduced acceptor <=> S-Adenosyl-L-homocysteine + Cobalt-precorrin 4 + Acceptor (R11580, EC 2.1.1.272). Catalysed by precorrin-3B C17-methyltransferase / cobalt-factor III methyltransferase: CBP33_18825.
6. Cobalt-precorrin 4 <=> Cobalt-precorrin 5A. Cobalt-precorrin 4 + S-Adenosyl-L-methionine <=> Cobalt-precorrin 5A + S-Adenosyl-L-homocysteine (R05810, EC 2.1.1.271). Catalysed by precorrin-4/cobalt-precorrin-4 C11-methyltransferase: CBP33_18785.
7. Cobalt-precorrin 5A <=> Cobalt-precorrin 5B. Cobalt-precorrin 5A + H2O <=> Cobalt-precorrin 5B + Acetaldehyde (R07772, EC 3.7.1.12). Catalysed by cobalt-precorrin 5A hydrolase: CBP33_18815.
8. Cobalt-precorrin 5B <=> Cobalt-precorrin 6. Cobalt-precorrin 5B + S-Adenosyl-L-methionine <=> Cobalt-precorrin 6 + S-Adenosyl-L-homocysteine (R07773, EC 2.1.1.195). Catalysed by cobalt-precorrin-5B (C1)-methyltransferase: CBP33_18800.
9. Cobalt-precorrin 6 <=> Cobalt-dihydro-precorrin 6. Reaction R05812. No gene is listed for this step.
10. Cobalt-dihydro-precorrin 6 <=> Cobalt-precorrin 7. Cobalt-dihydro-precorrin 6 + S-Adenosyl-L-methionine <=> Cobalt-precorrin 7 + S-Adenosyl-L-homocysteine + CO2 (R07774, EC 2.1.1.196). Catalysed by precorrin-6B C5,15-methyltransferase / cobalt-precorrin-6B C5,C15-methyltransferase: CBP33_18805.
11. Cobalt-precorrin 7 <=> Cobalt-precorrin 8. Cobalt-precorrin 7 + S-Adenosyl-L-methionine <=> Cobalt-precorrin 8 + S-Adenosyl-L-homocysteine (R07775, EC 2.1.1.289). Catalysed by precorrin-6B C5,15-methyltransferase / cobalt-precorrin-6B C5,C15-methyltransferase: CBP33_18805.
12. Cobalt-precorrin 8 <=> Cobyrinate (R05814, EC 5.4.99.60). Catalysed by precorrin-8X/cobalt-precorrin-8 methylmutase: CBP33_18795.
13. Cobyrinate <=> Cob(II)yrinate a,c diamide. Cobyrinate + 2 L-Glutamine + 2 ATP + 2 H2O <=> Cob(II)yrinate a,c diamide + 2 L-Glutamate + 2 ADP + 2 Orthophosphate (R05815, EC 6.3.5.11). Catalysed by cobyrinic acid a,c-diamide synthase: CBP33_07695.

Reaction sequence 61 (genes listed for only part of it):
1. alpha-D-Glucose <=> alpha-D-Glucose 6-phosphate. Reaction R01786 or R02189 or R09085. No gene is listed for this step.
2. alpha-D-Glucose 6-phosphate <=> D-Fructose 6-phosphate (R13199, EC 5.3.1.9). Catalysed by glucose-6-phosphate isomerase: CBP33_03280.
3. D-Fructose 6-phosphate <=> D-Fructose 1,6-bisphosphate. Reaction R00756 (CBP33_17020), as in step 3 of reaction sequence 35.
4. D-Fructose 1,6-bisphosphate <=> Glycerone phosphate + D-Glyceraldehyde 3-phosphate. Reaction R01068 (CBP33_17745), as in step 7 of reaction sequence 10.
5. Glycerone phosphate <=> D-Glyceraldehyde 3-phosphate. Reaction R01015 (CBP33_13405), as in step 6 of reaction sequence 10.
6. D-Glyceraldehyde 3-phosphate <=> 3-Phospho-D-glyceroyl phosphate. Reaction R01061 (CBP33_17795, CBP33_07180), as in step 5 of reaction sequence 10. Alternatively: Reaction R01063 (CBP33_07180), as in step 5 of reaction sequence 10.
7. 3-Phospho-D-glyceroyl phosphate <=> 3-Phospho-D-glycerate. Reaction R01512 (CBP33_18200), as in step 4 of reaction sequence 10.
8. 3-Phospho-D-glycerate <=> 2-Phospho-D-glycerate. Reaction R01518 (gpmA, CBP33_02380, CBP33_14800), as in step 3 of reaction sequence 10.
9. 2-Phospho-D-glycerate <=> Phosphoenolpyruvate. Reaction R00658 (CBP33_13140), as in step 2 of reaction sequence 10.
10. Phosphoenolpyruvate <=> Pyruvate. ATP + Pyruvate <=> ADP + Phosphoenolpyruvate (R00200, EC 2.7.1.40). Catalysed by pyruvate kinase: CBP33_17765.

Reaction sequence 62 (genes listed for only part of it):
1. Acetyl-CoA <=> Pyruvate. Reaction R01196 or R10866. No gene is listed for this step.
2. Pyruvate <=> Phosphoenolpyruvate. ATP + Pyruvate + H2O <=> AMP + Phosphoenolpyruvate + Orthophosphate (R00199, EC 2.7.9.2). Catalysed by pyruvate, water dikinase: CBP33_12980. Alternatively: Reaction R00206 (CBP33_14435), as in step 2 of reaction sequence 57.
3. Phosphoenolpyruvate <=> Oxaloacetate. Orthophosphate + Oxaloacetate <=> H2O + Phosphoenolpyruvate + CO2 (R00345, EC 4.1.1.31). Catalysed by phosphoenolpyruvate carboxylase: CBP33_05675.
4. Oxaloacetate <=> (S)-Malate. Reaction R00342 (CBP33_06315), as in step 10 of reaction sequence 5.
5. (S)-Malate <=> Fumarate. Reaction R01082 (CBP33_07505, CBP33_07510), as in step 9 of reaction sequence 5.
6. Fumarate <=> Succinate. Reaction R02164 (CBP33_06295, sdhB, CBP33_06305, CBP33_06300), as in step 8 of reaction sequence 5.
7. Succinate <=> Succinyl-CoA. Reaction R00405 (CBP33_18445, CBP33_18450), as in step 7 of reaction sequence 5.
8. Succinyl-CoA <=> 2-Oxoglutarate. Reaction R01197. No gene is listed for this step.
9. 2-Oxoglutarate <=> Isocitrate. Reaction R00267 (CBP33_09450, CBP33_09455), as in step 3 of reaction sequence 5.
10. Isocitrate <=> cis-Aconitate. Reaction R01900 (acnA, CBP33_06330), as in step 2 of reaction sequence 5.
11. cis-Aconitate <=> Citrate. Reaction R01325 (acnA, CBP33_06330), as in step 2 of reaction sequence 5.
12. Citrate <=> (3S)-Citryl-CoA. Reaction R01322. No gene is listed for this step.
13. (3S)-Citryl-CoA <=> Oxaloacetate + Acetyl-CoA. Reaction R00354. No gene is listed for this step.

Reaction sequence 63 (genes listed for only part of it):
1. UDP-N-acetyl-alpha-D-glucosamine <=> UDP-3-O-(3-hydroxytetradecanoyl)-N-acetylglucosamine. (3R)-3-Hydroxytetradecanoyl-[acyl-carrier protein] + UDP-N-acetyl-alpha-D-glucosamine <=> Acyl-carrier protein + UDP-3-O-(3-hydroxytetradecanoyl)-N-acetylglucosamine (R04567, EC 2.3.1.129). Catalysed by UDP-N-acetylglucosamine acyltransferase: CBP33_12480.
2. UDP-3-O-(3-hydroxytetradecanoyl)-N-acetylglucosamine <=> UDP-3-O-(3-hydroxytetradecanoyl)-D-glucosamine. UDP-3-O-(3-hydroxytetradecanoyl)-N-acetylglucosamine + H2O <=> UDP-3-O-(3-hydroxytetradecanoyl)-D-glucosamine + Acetate (R04587, EC 3.5.1.108). Catalysed by UDP-3-O-[3-hydroxymyristoyl] N-acetylglucosamine deacetylase: CBP33_03065.
3. UDP-3-O-(3-hydroxytetradecanoyl)-D-glucosamine <=> UDP-2,3-bis(3-hydroxytetradecanoyl)glucosamine. UDP-3-O-(3-hydroxytetradecanoyl)-D-glucosamine + (3R)-3-Hydroxytetradecanoyl-[acyl-carrier protein] <=> UDP-2,3-bis(3-hydroxytetradecanoyl)glucosamine + Acyl-carrier protein (R04550, EC 2.3.1.191). Catalysed by UDP-3-O-[3-hydroxymyristoyl] glucosamine N-acyltransferase: CBP33_12490.
4. UDP-2,3-bis(3-hydroxytetradecanoyl)glucosamine <=> Lipid X. UDP-2,3-bis(3-hydroxytetradecanoyl)glucosamine + H2O <=> UMP + Lipid X (R04549, EC 3.6.1.54). Catalysed by UDP-2,3-diacylglucosamine hydrolase: CBP33_06595.
5. UDP-2,3-bis(3-hydroxytetradecanoyl)glucosamine + Lipid X <=> Lipid A disaccharide. UDP-2,3-bis(3-hydroxytetradecanoyl)glucosamine + Lipid X <=> UDP + Lipid A disaccharide (R04606, EC 2.4.1.182). Catalysed by lipid-A-disaccharide synthase: CBP33_12475.
6. Lipid A disaccharide <=> 2,3,2'3'-Tetrakis(3-hydroxytetradecanoyl)-D-glucosaminyl-1,6-beta-D-glucosamine 1,4'-bisphosphate. ATP + Lipid A disaccharide <=> ADP + 2,3,2'3'-Tetrakis(3-hydroxytetradecanoyl)-D-glucosaminyl-1,6-beta-D-glucosamine 1,4'-bisphosphate (R04657, EC 2.7.1.130). Catalysed by tetraacyldisaccharide 4'-kinase: CBP33_09415.
7. 2,3,2'3'-Tetrakis(3-hydroxytetradecanoyl)-D-glucosaminyl-1,6-beta-D-glucosamine 1,4'-bisphosphate <=> 3-Deoxy-D-manno-octulosonyl-lipid IV(A). 2,3,2'3'-Tetrakis(3-hydroxytetradecanoyl)-D-glucosaminyl-1,6-beta-D-glucosamine 1,4'-bisphosphate + CMP-3-deoxy-D-manno-octulosonate <=> 3-Deoxy-D-manno-octulosonyl-lipid IV(A) + CMP (R04658, EC 2.4.99.12). Catalysed by 3-deoxy-D-manno-octulosonic-acid transferase: CBP33_09980.
8. 3-Deoxy-D-manno-octulosonyl-lipid IV(A) <=> KDO2-lipid IVA. 3-Deoxy-D-manno-octulosonyl-lipid IV(A) + CMP-3-deoxy-D-manno-octulosonate <=> KDO2-lipid IVA + CMP (R05074, EC 2.4.99.13). Catalysed by 3-deoxy-D-manno-octulosonic-acid transferase: CBP33_09980.
9. KDO2-lipid IVA <=> Lauroyl-KDO2-lipid IV(A). Dodecanoyl-[acyl-carrier protein] + KDO2-lipid IVA <=> Lauroyl-KDO2-lipid IV(A) + Acyl-carrier protein (R05146, EC 2.3.1.241). Catalysed by Kdo2-lipid IVA lauroyltransferase/acyltransferase: CBP33_15435, CBP33_15440.
10. Lauroyl-KDO2-lipid IV(A) <=> KDO2-lipid A. Reaction R05075. No gene is listed for this step.

Reaction sequence 64 (genes listed for only part of it):
1. beta-D-Glucose 6-phosphate <=> D-Glucono-1,5-lactone 6-phosphate. beta-D-Glucose 6-phosphate + NADP+ <=> D-Glucono-1,5-lactone 6-phosphate + NADPH + H+ (R02736, EC 1.1.1.363, 1.1.1.49). Catalysed by glucose-6-phosphate 1-dehydrogenase: CBP33_03275. Alternatively: beta-D-Glucose 6-phosphate + NAD+ <=> D-Glucono-1,5-lactone 6-phosphate + NADH + H+ (R10907, EC 1.1.1.363). Catalysed by glucose-6-phosphate 1-dehydrogenase: CBP33_03275.
2. D-Glucono-1,5-lactone 6-phosphate <=> 6-Phospho-D-gluconate. Reaction R02035. No gene is listed for this step.
3. 6-Phospho-D-gluconate <=> D-Ribulose 5-phosphate. Reaction R01528 or R10221. No gene is listed for this step.
4. D-Ribulose 5-phosphate <=> D-Xylulose 5-phosphate. Reaction R01529 (CBP33_17325), as in step 4 of reaction sequence 28.
5. From the product of step 3: D-Ribulose 5-phosphate <=> D-Ribose 5-phosphate. Reaction R01056 (CBP33_10125), as in step 5 of reaction sequence 28.
6. D-Ribose 5-phosphate + D-Xylulose 5-phosphate <=> Sedoheptulose 7-phosphate + D-Glyceraldehyde 3-phosphate. Reaction R01641 (CBP33_17790), as in step 3 of reaction sequence 28.
7. Sedoheptulose 7-phosphate + D-Glyceraldehyde 3-phosphate <=> D-Erythrose 4-phosphate + D-Fructose 6-phosphate. Reaction R08575 (CBP33_03265), as in step 2 of reaction sequence 28.
8. D-Erythrose 4-phosphate + D-Xylulose 5-phosphate <=> D-Fructose 6-phosphate + D-Glyceraldehyde 3-phosphate. Reaction R01067 (CBP33_17790), as in step 1 of reaction sequence 28.
9. D-Fructose 6-phosphate <=> alpha-D-Glucose 6-phosphate. Reaction R13199 (CBP33_03280), as in step 2 of reaction sequence 61.
10. alpha-D-Glucose 6-phosphate <=> beta-D-Glucose 6-phosphate (R02739, EC 5.1.3.15, 5.3.1.9). Catalysed by glucose-6-phosphate 1-epimerase: CBP33_15220; glucose-6-phosphate isomerase: CBP33_03280.

Reaction sequence 65 (genes listed for only part of it):
1. L-Aspartate <=> 4-Phospho-L-aspartate. Reaction R00480 (CBP33_06635), as in step 1 of reaction sequence 11.
2. 4-Phospho-L-aspartate <=> L-Aspartate 4-semialdehyde. Reaction R02291 (CBP33_13695), as in step 2 of reaction sequence 11.
3. L-Aspartate 4-semialdehyde <=> L-Homoserine. Reaction R01773 (CBP33_13590), as in step 3 of reaction sequence 22. Alternatively: Reaction R01775 (CBP33_13590), as in step 3 of reaction sequence 22.
4. L-Homoserine <=> O-Succinyl-L-homoserine. Succinyl-CoA + L-Homoserine <=> CoA + O-Succinyl-L-homoserine (R01777, EC 2.3.1.46). Catalysed by homoserine O-acetyltransferase/O-succinyltransferase: CBP33_18540.
5. O-Succinyl-L-homoserine <=> L-Cystathionine. Reaction R03260. No gene is listed for this step.
6. From the product of step 3: L-Homoserine <=> O-Phospho-L-homoserine. Reaction R01771 (CBP33_14080), as in step 4 of reaction sequence 22.
7. O-Phospho-L-homoserine <=> L-Cystathionine. Reaction R13363. No gene is listed for this step.
8. L-Cystathionine <=> L-Homocysteine. L-Cystathionine + H2O <=> L-Homocysteine + Ammonia + Pyruvate (R01286, EC 4.4.1.13). Catalysed by cysteine-S-conjugate beta-lyase: CBP33_10430.
9. L-Homocysteine <=> L-Methionine. 5-Methyltetrahydrofolate + L-Homocysteine <=> Tetrahydrofolate + L-Methionine (R00946, EC 2.1.1.13). Catalysed by 5-methyltetrahydrofolate--homocysteine methyltransferase: CBP33_00510, CBP33_00745. Alternatively: 5-Methyltetrahydropteroyltri-L-glutamate + L-Homocysteine <=> Tetrahydropteroyltri-L-glutamate + L-Methionine (R04405, EC 2.1.1.14). Catalysed by 5-methyltetrahydropteroyltriglutamate--homocysteine methyltransferase: CBP33_18920.

Reaction sequence 66 (genes listed for only part of it):
1. Malonyl-[acyl-carrier protein] <=> Malonyl-[acp] methyl ester. S-Adenosyl-L-methionine + Malonyl-[acyl-carrier protein] <=> S-Adenosyl-L-homocysteine + Malonyl-[acp] methyl ester (R09543, EC 2.1.1.197). Catalysed by malonyl-CoA O-methyltransferase: CBP33_03955.
2. Malonyl-[acp] methyl ester <=> 3-Ketoglutaryl-[acp] methyl ester. Malonyl-[acp] methyl ester + Malonyl-[acyl-carrier protein] <=> 3-Ketoglutaryl-[acp] methyl ester + CO2 + Acyl-carrier protein (R10115, EC 2.3.1.179, 2.3.1.41). Catalysed by 3-oxoacyl-[acyl-carrier-protein] synthase I: CBP33_02515; 3-oxoacyl-[acyl-carrier-protein] synthase II: CBP33_13860.
3. 3-Ketoglutaryl-[acp] methyl ester <=> 3-Hydroxyglutaryl-[acp] methyl ester. 3-Ketoglutaryl-[acp] methyl ester + NADPH + H+ <=> 3-Hydroxyglutaryl-[acp] methyl ester + NADP+ (R10116, EC 1.1.1.100). Catalysed by 3-oxoacyl-[acyl-carrier protein] reductase: CBP33_03900, fabG, CBP33_16310, CBP33_16690, CBP33_17905.
4. 3-Hydroxyglutaryl-[acp] methyl ester <=> Enoylglutaryl-[acp] methyl ester. 3-Hydroxyglutaryl-[acp] methyl ester <=> Enoylglutaryl-[acp] methyl ester + H2O (R10117, EC 4.2.1.59). Catalysed by 3-hydroxyacyl-[acyl-carrier-protein] dehydratase: CBP33_12485.
5. Enoylglutaryl-[acp] methyl ester <=> Glutaryl-[acp] methyl ester. Enoylglutaryl-[acp] methyl ester + NADPH + H+ <=> Glutaryl-[acp] methyl ester + NADP+ (R10118, EC 1.3.1.10). Catalysed by enoyl-[acyl-carrier protein] reductase I: CBP33_11450.
6. Glutaryl-[acp] methyl ester <=> 3-Ketopimeloyl-[acp] methyl ester. Glutaryl-[acp] methyl ester + Malonyl-[acyl-carrier protein] <=> 3-Ketopimeloyl-[acp] methyl ester + CO2 + Acyl-carrier protein (R10119, EC 2.3.1.179, 2.3.1.41). Catalysed by 3-oxoacyl-[acyl-carrier-protein] synthase I: CBP33_02515; 3-oxoacyl-[acyl-carrier-protein] synthase II: CBP33_13860.
7. 3-Ketopimeloyl-[acp] methyl ester <=> 3-Hydroxypimeloyl-[acp] methyl ester. 3-Ketopimeloyl-[acp] methyl ester + NADPH + H+ <=> 3-Hydroxypimeloyl-[acp] methyl ester + NADP+ (R10120, EC 1.1.1.100). Catalysed by 3-oxoacyl-[acyl-carrier protein] reductase: CBP33_03900, fabG, CBP33_16310, CBP33_16690, CBP33_17905.
8. 3-Hydroxypimeloyl-[acp] methyl ester <=> Enoylpimeloyl-[acp] methyl ester. 3-Hydroxypimeloyl-[acp] methyl ester <=> Enoylpimeloyl-[acp] methyl ester + H2O (R10121, EC 4.2.1.59). Catalysed by 3-hydroxyacyl-[acyl-carrier-protein] dehydratase: CBP33_12485.
9. Enoylpimeloyl-[acp] methyl ester <=> Pimeloyl-[acyl-carrier protein] methyl ester. Enoylpimeloyl-[acp] methyl ester + NADPH + H+ <=> Pimeloyl-[acyl-carrier protein] methyl ester + NADP+ (R10122, EC 1.3.1.10). Catalysed by enoyl-[acyl-carrier protein] reductase I: CBP33_11450.
10. Pimeloyl-[acyl-carrier protein] methyl ester <=> Pimeloyl-[acyl-carrier protein]. Reaction R09725. No gene is listed for this step.

Reaction sequence 67:
1. D-Glyceraldehyde 3-phosphate + Pyruvate <=> 1-Deoxy-D-xylulose 5-phosphate. Pyruvate + D-Glyceraldehyde 3-phosphate <=> 1-Deoxy-D-xylulose 5-phosphate + CO2 (R05636, EC 2.2.1.7). Catalysed by 1-deoxy-D-xylulose-5-phosphate synthase: CBP33_05725.
2. 1-Deoxy-D-xylulose 5-phosphate <=> 2-C-Methyl-D-erythritol 4-phosphate. 2-C-Methyl-D-erythritol 4-phosphate + NADP+ <=> 1-Deoxy-D-xylulose 5-phosphate + NADPH + H+ (R05688, EC 1.1.1.267). Catalysed by 1-deoxy-D-xylulose-5-phosphate reductoisomerase: CBP33_12510.
3. 2-C-Methyl-D-erythritol 4-phosphate <=> 4-(Cytidine 5'-diphospho)-2-C-methyl-D-erythritol. 2-C-Methyl-D-erythritol 4-phosphate + CTP <=> 4-(Cytidine 5'-diphospho)-2-C-methyl-D-erythritol + Diphosphate (R05633, EC 2.7.7.60). Catalysed by 2-C-methyl-D-erythritol 4-phosphate cytidylyltransferase: CBP33_07910.
4. 4-(Cytidine 5'-diphospho)-2-C-methyl-D-erythritol <=> 2-Phospho-4-(cytidine 5'-diphospho)-2-C-methyl-D-erythritol. 4-(Cytidine 5'-diphospho)-2-C-methyl-D-erythritol + ATP <=> 2-Phospho-4-(cytidine 5'-diphospho)-2-C-methyl-D-erythritol + ADP (R05634, EC 2.7.1.148). Catalysed by 4-diphosphocytidyl-2-C-methyl-D-erythritol kinase: CBP33_14735.
5. 2-Phospho-4-(cytidine 5'-diphospho)-2-C-methyl-D-erythritol <=> 2-C-Methyl-D-erythritol 2,4-cyclodiphosphate. 2-Phospho-4-(cytidine 5'-diphospho)-2-C-methyl-D-erythritol <=> 2-C-Methyl-D-erythritol 2,4-cyclodiphosphate + CMP (R05637, EC 4.6.1.12). Catalysed by 2-C-methyl-D-erythritol 2,4-cyclodiphosphate synthase: CBP33_07915.

This pathway is Metabolic pathways - Acidovorax carolinensis NA2.
KEGG pathway acid01100
